Oxidative Phosphorylation in Komagataella pastoris
Subsystem of Pichia pastoris GEM model (genmnz/ashry), a genome-scale metabolic model of Komagataella pastoris. It holds 20 reactions.

- 5 H+ [mitochondria] + NADH [mitochondria] + Ubiquinone-6 [mitochondria] => NAD+ [mitochondria] + Ubiquinol-6 [mitochondria] + 4 H+ [mitochondrial intermembrane space]. NADH dehydrogenase, mitochondrial (EC 1.6.5.3), no gene assigned.
- 3 H+ [cytosol] + ADP [Golgi Apparatus] + Phosphate [Golgi Apparatus] => ATP [Golgi Apparatus] + H2O [Golgi Apparatus] + 2 H+ [Golgi Apparatus]. ATP synthase, Golgi Apparatus (EC 3.6.3.14), no gene assigned.
- H+ [cytosol] + NADH [cytosol] + Ubiquinone-6 [mitochondria] => NAD+ [cytosol] + Ubiquinol-6 [mitochondria]. NADH dehydrogenase, cytosolic/mitochondrial (EC 1.6.99.3), no gene assigned.
- H+ + NADH + Ubiquinone-6 => NAD+ + Ubiquinol-6 in the mitochondria. NADH dehydrogenase, mitochondrial (EC 1.6.99.3), no gene assigned.
- H2O + ATP => H+ + Phosphate + ADP in the cytosol. ATPase (EC 3.6.1.15, 3.6.1.3, 3.6.1.5), no gene assigned.
- ATP + H2O => ADP + Phosphate + H+ in the endoplasmic Reticulum. ATPase, no gene assigned.
- ATP + H2O => ADP + Phosphate + H+ in the Golgi Apparatus. ATPase, no gene assigned.
- H2O + ATP => H+ + Phosphate + ADP in the mitochondria. ATPase, no gene assigned.
- 0.5 Oxygen + Ubiquinol-6 => H2O + Ubiquinone-6 in the mitochondria. Alternative oxidase (EC 1.10.3.11), no gene assigned.
- H+ + NADPH + FMN => NADP + Reduced FMN in the cytosol. NAD(P)H-flavin oxidoreductase (EC 1.5.1.29), no gene assigned.
- Phosphate [mitochondria] + ADP [mitochondria] + 4 H+ [mitochondrial intermembrane space] => H2O [mitochondria] + 3 H+ [mitochondria] + ATP [mitochondria]. ATP synthase, mitochondrial (EC 3.6.3.14), no gene assigned.
- 3 H+ [cytosol] + Phosphate [vacuole] + ADP [vacuole] => H2O [vacuole] + 2 H+ [vacuole] + ATP [vacuole]. ATP synthase, vacuole (EC 3.6.3.14), no gene assigned.
- H2O + Diphosphate => H+ + 2 Phosphate in the cytosol. inorganic diphosphatase (EC 3.6.1.1), no gene assigned.
- H2O + Diphosphate => H+ + 2 Phosphate in the mitochondria. inorganic diphosphatase (EC 3.6.1.1), no gene assigned.
- Succinate + FAD <=> Fumarate + FADH2 in the mitochondria. succinate dehydrogenase (EC 1.3.99.1), no gene assigned.
- Ubiquinone-6 + FADH2 => Ubiquinol-6 + FAD in the mitochondria. succinate dehydrogenase (ubiquinone-6), mitochondrial (EC 1.3.5.1), no gene assigned.
- H+ [cytosol] + NADPH [cytosol] + Ubiquinone-6 [mitochondria] => NADP [cytosol] + Ubiquinol-6 [mitochondria]. NADPH dehydrogenase, cytosolic/mitochondrial (EC 1.6.99.3), no gene assigned.
- 2 H+ [mitochondria] + 2 Ferricytochrome c [mitochondria] + Ubiquinol-6 [mitochondria] => 2 Ferrocytochrome C [mitochondria] + Ubiquinone-6 [mitochondria] + 4 H+ [mitochondrial intermembrane space]. ubiquinol-6 cytochrome c reductase (EC 1.10.2.2), no gene assigned.
- 2 H+ + H2O2 + 2 Ferrocytochrome C => 2 H2O + 2 Ferricytochrome c in the mitochondria. Cytochrome c peroxidase, mitochondrial (EC 1.11.1.5), no gene assigned.
- 8 H+ [mitochondria] + 4 Ferrocytochrome C [mitochondria] + Oxygen [mitochondria] => 2 H2O [mitochondria] + 4 Ferricytochrome c [mitochondria] + 4 H+ [mitochondrial intermembrane space]. cytochrome c oxidase, mitochondrial (EC 1.9.3.1), no gene assigned.